Path2Models BMID000000142109: Carotenoid biosynthesis
Organism: Bordetella pertussis (strain ATCC 9797 / DSM 5571 / NCTC 10739 / 18323)
3 reactions and 1 gene.
The model assigns no subsystems; reactions are grouped by the KEGG pathway of their KEGG reaction, so a group may be only a fragment of its pathway. Arrows are two-way because the pipeline did not curate directions.

reaction | equation | compartment | EC | gene rule | PMID
Geranylgeranyl-diphosphate:geranylgeranyl-diphosphate geranylgeranyltransferase | 2 Geranylgeranyl diphosphate ⇌ diphosphate(3-) + (1R,2R,3R)-prephytoene diphosphate | intracellular | 2.5.1.32, 2.5.1.99 | BN118_1185 | -
prephytoene diphosphate:geranylgeranyl-diphosphate geranylgeranyltransferase | diphosphate(3-) + 15-cis-phytoene ⇌ (1R,2R,3R)-prephytoene diphosphate | intracellular | 2.5.1.32 | BN118_1185 | -
prephytoene diphosphate:geranylgeranyl-diphosphate geranylgeranyltransferase | diphosphate(3-) + all-trans-phytoene ⇌ (1R,2R,3R)-prephytoene diphosphate | intracellular | 2.5.1.32, 2.5.1.99 | BN118_1185 | -